One subsystem of AGORA2 Haemophilus haemolyticus M19501, a genome-scale metabolic model of Haemophilus haemolyticus M19501, version 2.01: 12 reactions and 16 genes.
Reactions are grouped by the subsystem they have in other AGORA2 strains.

1. 3-deoxy-D-arabino-heptulosonate 7-phosphate synthetase, EC 4.1.2.15
   D-Erythrose 4-phosphate + H2O + Phosphoenolpyruvate → 2-Dehydro-3-deoxy-D-arabino-heptonate 7-phosphate + phosphate  (cytoplasm)
   Genes: g.23309.CDS.1748 and unknown genes

2. 3-dehydroquinate synthase, EC 4.2.3.4
   2-Dehydro-3-deoxy-D-arabino-heptonate 7-phosphate → 3-Dehydroquinate + phosphate  (cytoplasm)
   Genes: g.23309.CDS.786

3. 3-dehydroquinate dehydratase, irreversible, EC 4.2.1.10
   3-Dehydroquinate → 3-Dehydroshikimate + H2O  (cytoplasm)
   Genes: g.23309.CDS.118

4. shikimate dehydrogenase, EC 1.1.1.25
   3-Dehydroshikimate + H+ + NADPH ⇌ NADP+ + Shikimate  (cytoplasm)
   Genes: g.23309.CDS.134 or g.23309.CDS.1648

5. shikimate kinase, EC 2.7.1.71
   ATP + Shikimate → ADP + H+ + Shikimate 5-phosphate  (cytoplasm)
   Genes: 1028803.3.peg.701

6. 3-phosphoshikimate 1-carboxyvinyltransferase, EC 2.5.1.19
   Phosphoenolpyruvate + Shikimate 5-phosphate ⇌ 5-O-(1-Carboxyvinyl)-3-phosphoshikimate + phosphate  (cytoplasm)
   Genes: 1028803.3.peg.1515

7. chorismate synthase, EC 4.2.3.5
   5-O-(1-Carboxyvinyl)-3-phosphoshikimate → chorismate + phosphate  (cytoplasm)
   Genes: 1028803.3.peg.431

8. chorismate mutase, EC 5.4.99.5
   chorismate → Prephenate  (cytoplasm)
   Genes: 1028803.3.peg.1394 or 1028803.3.peg.292 or 1028803.3.peg.981

9. L-arogenate:2-oxoglutarate aminotransferase, EC 2.6.1.57
   L-Arogenate + Oxaloacetate ⇌ L-aspartate + Prephenate  (cytoplasm)
   Genes: 1028803.3.peg.1135 or 1028803.3.peg.321 or 1028803.3.peg.768

10. prephenate dehydratase, EC 4.2.1.51
   H+ + Prephenate → CO2 + H2O + keto-phenylpyruvate  (cytoplasm)
   Genes: 1028803.3.peg.292

11. Phenylalanine Transaminase, EC 2.6.1.1, 2.6.1.42, 2.6.1.5, 2.6.1.57, 2.6.1.58, 2.6.1.9
   2-Oxoglutarate + L-phenylalanine ⇌ L-glutamate + keto-phenylpyruvate  (cytoplasm)
   Genes: 1028803.3.321.peg

12. L-Phenylalanine Carboxy-Lyase, EC 4.1.1.28, 4.1.1.53
   H+ + L-phenylalanine → CO2 + 2-phenylethanamine  (cytoplasm)
   Genes: g.23309.CDS.1520

Genes: 1028803.3.peg.1394, 1028803.3.peg.292, 1028803.3.peg.981, 1028803.3.peg.431, g.23309.CDS.1748, g.23309.CDS.786, g.23309.CDS.118, 1028803.3.peg.1135, 1028803.3.peg.321, 1028803.3.peg.768, 1028803.3.321.peg, g.23309.CDS.1520, 1028803.3.peg.1515, g.23309.CDS.134, g.23309.CDS.1648, 1028803.3.peg.701

Subsystem: Phenylalanine metabolism